TBE6-bin-01_model_KBase_model (celawson87/reverseEcology): One carbon pool by folate
Organism: an organism or community that the file does not name
8 reactions and 6 genes.
The model file names no subsystems; reactions are grouped by the subsystem or pathway that their identifiers have in BiGG, VMH, KEGG or MetaCyc, so a group may be only a fragment of its pathway.

1. 5-methyltetrahydrofolate:NADP+ oxidoreductase (rxn00910_c0), EC 1.5.1.20
   NADP + 5-Methyltetrahydrofolate <-> NADPH + H+ + 5-10-Methylenetetrahydrofolate  (cytosol_0)
   Genes: TBE6-bin-01.genome.CDS.1863

2. 5,10-methylenetetrahydrofolate:NADP+ oxidoreductase (rxn00907_c0), EC 1.5.1.5
   NADP + 5-10-Methylenetetrahydrofolate <-> NADPH + 5-10-Methenyltetrahydrofolate  (cytosol_0)
   Genes: (TBE6-bin-01.genome.CDS.2187 or TBE6-bin-01.genome.CDS.1481) and (TBE6-bin-01.genome.CDS.1481 or TBE6-bin-01.genome.CDS.2187)

3. 5,10-Methenyltetrahydrofolate 5-hydrolase(decyclizing) (rxn01211_c0), EC 3.5.4.9
   H2O + 5-10-Methenyltetrahydrofolate <-> H+ + 10-Formyltetrahydrofolate  (cytosol_0)
   Genes: (TBE6-bin-01.genome.CDS.2187 or TBE6-bin-01.genome.CDS.1481) and (TBE6-bin-01.genome.CDS.2187 or TBE6-bin-01.genome.CDS.1481)

4. rxn03005 (rxn03005_c0), EC 2.1.2.2
   2 H+ + Tetrahydrofolate + N-Formyl-GAR <-> H2O + 5-10-Methenyltetrahydrofolate + GAR  (cytosol_0)
   Genes: TBE6-bin-01.genome.CDS.1375

5. S Aminomethyldihydrolipoylprotein 6S tetrahydrofolate aminomethyltransferase ammonia forming (rxn01652_c0), EC 2.1.2.10
   H2O + 5-10-Methenyltetrahydrofolate <-> H+ + 5-Formyltetrahydrofolate  (cytosol_0)
   Genes: TBE6-bin-01.genome.CDS.1375

6. 5-Formyltetrahydrofolate:L-glutamate N-formiminotransferase (rxn02283_c0), EC 2.1.2.5
   L-Glutamate + 5-Formyltetrahydrofolate <-> H+ + Tetrahydrofolate + N-Formyl-L-glutamate  (cytosol_0)
   Genes: TBE6-bin-01.genome.CDS.2443

7. 5-Formyltetrahydrofolate cyclo-ligase (ADP-forming) (rxn01653_c0), EC 6.3.3.2
   ATP + 5-Formyltetrahydrofolate -> ADP + Phosphate + 5-10-Methenyltetrahydrofolate  (cytosol_0)
   Genes: TBE6-bin-01.genome.CDS.1364

8. 5-methyltetrahydrofolate:NAD+ oxidoreductase (rxn04954_c0), EC 1.5.1.20
   NAD + 5-Methyltetrahydrofolate <-> NADH + H+ + 5-10-Methylenetetrahydrofolate  (cytosol_0)
   Genes: TBE6-bin-01.genome.CDS.1863

Genes: TBE6-bin-01.genome.CDS.1863, TBE6-bin-01.genome.CDS.2187, TBE6-bin-01.genome.CDS.1481, TBE6-bin-01.genome.CDS.2443, TBE6-bin-01.genome.CDS.1364, TBE6-bin-01.genome.CDS.1375